Pathway: Nitrogen metabolism - Deinococcus sp. D7000
KEGG pathway deid00910
Organism: Deinococcus sp. D7000 (Prokaryotes > Bacteria > Deinococcota > Deinococcus)
Genes are placed on KEGG's reference pathway by orthology. The organism may not use every step.
Only part of this genome's gene assignments is listed here.
Class: Metabolism > Energy metabolism

Reactions:
Nitrate <=> Nitrite. Nitrite + Acceptor + H2O <=> Nitrate + Reduced acceptor (R00798, EC 1.7.99.-). Catalysed by assimilatory nitrate reductase catalytic subunit: HLB42_19785.
Ammonia => L-Glutamine. ATP + L-Glutamate + Ammonia <=> ADP + Orthophosphate + L-Glutamine (R00253, EC 6.3.1.2). Catalysed by glutamine synthetase: HLB42_04725, glnA (HLB42_04735).
L-Glutamate <=> Ammonia. L-Glutamate + NAD+ + H2O <=> 2-Oxoglutarate + Ammonia + NADH + H+ (R00243, EC 1.4.1.3). Catalysed by glutamate dehydrogenase (NAD(P)+): HLB42_10675, HLB42_10680.
L-Glutamate <=> Ammonia. L-Glutamate + NADP+ + H2O <=> 2-Oxoglutarate + Ammonia + NADPH + H+ (R00248, EC 1.4.1.13, 1.4.1.3, 1.4.1.4). Catalysed by glutamate dehydrogenase (NAD(P)+): HLB42_10675, HLB42_10680; glutamate dehydrogenase (NADP+): gdhA (HLB42_06070); glutamate synthase (NADPH) large chain: HLB42_13675; glutamate synthase (NADPH) small chain: HLB42_13670.
L-Glutamine => L-Glutamate. 2 L-Glutamate + NADP+ <=> L-Glutamine + 2-Oxoglutarate + NADPH + H+ (R00114, EC 1.4.1.13). Catalysed by glutamate synthase (NADPH) large chain: HLB42_13675; glutamate synthase (NADPH) small chain: HLB42_13670.
CO2 => HCO3-. HCO3- + H+ <=> CO2 + H2O (R10092, EC 4.2.1.1). Catalysed by carbonic anhydrase: HLB42_10395.
2-Nitropropane => Nitrite. Ethylnitronate + Oxygen + Reduced FMN <=> Acetaldehyde + Nitrite + FMN + H2O (R00025, EC 1.13.12.16). Catalysed by nitronate monooxygenase: HLB42_11940.
